A KEGG organism pathway
Organism: Yersinia pestis D182038 (Prokaryotes > Bacteria > Enterobacteria > Yersinia) (part 3 of 8)
Projected from a reference pathway through KEGG orthologs, so not all of it need apply to this organism.

Reaction sequence 22
Step 4: (S)-Dihydroorotate <=> Orotate. (S)-Dihydroorotate + Quinone <=> Orotate + Hydroquinone (R01868, EC 1.3.5.2). Catalysed by dihydroorotate dehydrogenase: pyrD (YPD8_0890).
Step 5: Orotate + 5-Phospho-alpha-D-ribose 1-diphosphate <=> Orotidine 5'-phosphate. Orotidine 5'-phosphate + Diphosphate <=> Orotate + 5-Phospho-alpha-D-ribose 1-diphosphate (R01870, EC 2.4.2.10). Catalysed by orotate phosphoribosyltransferase: pyrE (YPD8_0044).
Step 6: Orotidine 5'-phosphate <=> UMP. Orotidine 5'-phosphate <=> UMP + CO2 (R00965, EC 4.1.1.23). Catalysed by orotidine-5'-phosphate decarboxylase: pyrF (YPD8_1348).

Reaction sequence 23
Step 1: Acetyl-CoA + Oxaloacetate <=> Citrate. Reaction R00351 (YPD8_1166), as in step 1 of reaction sequence 5.
Step 2: Citrate <=> cis-Aconitate. Reaction R01325 (YPD8_1341, acnB, acnA), as in step 2 of reaction sequence 5.
Step 3: cis-Aconitate <=> Isocitrate. Reaction R01900 (YPD8_1341, acnB, acnA), as in step 2 of reaction sequence 5.
Step 4: Isocitrate <=> Glyoxylate. Isocitrate <=> Succinate + Glyoxylate (R00479, EC 4.1.3.1). Catalysed by isocitrate/methylisocitrate lyase: aceA (YPD8_3278).
Step 5: Acetyl-CoA + Glyoxylate <=> (S)-Malate. (S)-Malate + CoA <=> Acetyl-CoA + H2O + Glyoxylate (R00472, EC 2.3.3.9). Catalysed by malate synthase: aceB (YPD8_3279).
Step 6: (S)-Malate <=> Oxaloacetate. Reaction R00342 (mdh), as in step 10 of reaction sequence 5.

Reaction sequence 24
Step 1: UDP-glucose <=> UDP-glucuronate. UDP-glucose + H2O + 2 NAD+ <=> UDP-glucuronate + 2 NADH + 2 H+ (R00286, EC 1.1.1.22). Catalysed by UDPglucose 6-dehydrogenase: YPD8_1637.
Step 2: UDP-glucuronate <=> UDP-L-Ara4O. UDP-glucuronate + NAD+ <=> UDP-L-Ara4O + CO2 + NADH + H+ (R07658, EC 1.1.1.305). Catalysed by UDP-4-amino-4-deoxy-L-arabinose formyltransferase / UDP-glucuronic acid dehydrogenase (UDP-4-keto-hexauronic acid decarboxylating): YPD8_1513.
Step 3: UDP-L-Ara4O <=> UDP-L-Ara4N. UDP-L-Ara4O + L-Glutamate <=> UDP-L-Ara4N + 2-Oxoglutarate (R07659, EC 2.6.1.87). Catalysed by UDP-4-amino-4-deoxy-L-arabinose-oxoglutarate aminotransferase: YPD8_1515.
Step 4: UDP-L-Ara4N <=> UDP-L-Ara4FN. 10-Formyltetrahydrofolate + UDP-L-Ara4N <=> Tetrahydrofolate + UDP-L-Ara4FN (R07660, EC 2.1.2.13). Catalysed by UDP-4-amino-4-deoxy-L-arabinose formyltransferase / UDP-glucuronic acid dehydrogenase (UDP-4-keto-hexauronic acid decarboxylating): YPD8_1513.
Step 5: UDP-L-Ara4FN <=> Undecaprenyl phosphate alpha-L-Ara4FN. UDP-L-Ara4FN + di-trans,poly-cis-Undecaprenyl phosphate <=> Undecaprenyl phosphate alpha-L-Ara4FN + UDP (R07661, EC 2.4.2.53). Catalysed by undecaprenyl-phosphate 4-deoxy-4-formamido-L-arabinose transferase: pmrF (YPD8_1514).
Step 6: Undecaprenyl phosphate alpha-L-Ara4FN <=> Undecaprenyl phosphate alpha-L-Ara4N. Undecaprenyl phosphate alpha-L-Ara4FN + H2O <=> Undecaprenyl phosphate alpha-L-Ara4N + Formate (R07662, EC 3.5.1.-). Catalysed by undecaprenyl phosphate-alpha-L-ara4FN deformylase: YPD8_1512.

Reaction sequence 25
Step 1: UDP <=> dUDP. Reaction R02018 (nrdA, nrdE, nrdB, nrdF), as in step 7 of reaction sequence 13.
Step 2: dUDP <=> dUTP. Reaction R02331 (ndk), as in step 8 of reaction sequence 13.
Step 3: dUTP <=> dUMP. dUTP + H2O <=> dUMP + Diphosphate (R02100, EC 3.6.1.23). Catalysed by dUTP diphosphatase: dut (YPD8_0046).
Step 4: dUMP <=> dTMP. dUMP + 5,10-Methylenetetrahydrofolate <=> Dihydrofolate + dTMP (R02101, EC 2.1.1.45). Catalysed by thymidylate synthase: thyA (YPD8_0877).
Step 5: dTMP <=> dTDP. ATP + dTMP <=> ADP + dTDP (R02094, EC 2.7.4.9). Catalysed by dTMP kinase: YPD8_2125.
Step 6: dTDP <=> dTTP. ATP + dTDP <=> ADP + dTTP (R02093, EC 2.7.4.6). Catalysed by nucleoside-diphosphate kinase: ndk.

Reaction sequence 26
Step 1: L-Glutamate <=> N-Acetyl-L-glutamate. Acetyl-CoA + L-Glutamate <=> CoA + N-Acetyl-L-glutamate (R00259, EC 2.3.1.1). Catalysed by amino-acid N-acetyltransferase: argA (YPD8_1190).
Step 2: N-Acetyl-L-glutamate <=> N-Acetyl-L-glutamate 5-phosphate. ATP + N-Acetyl-L-glutamate <=> ADP + N-Acetyl-L-glutamate 5-phosphate (R02649, EC 2.7.2.8). Catalysed by acetylglutamate kinase: argB (YPD8_3460).
Step 3: N-Acetyl-L-glutamate 5-phosphate <=> N-Acetyl-L-glutamate 5-semialdehyde. N-Acetyl-L-glutamate 5-semialdehyde + Orthophosphate + NADP+ <=> N-Acetyl-L-glutamate 5-phosphate + NADPH + H+ (R03443, EC 1.2.1.38). Catalysed by N-acetyl-gamma-glutamyl-phosphate reductase: argC (YPD8_3461).
Step 4: N-Acetyl-L-glutamate 5-semialdehyde <=> N-Acetylornithine. N-Acetylornithine + 2-Oxoglutarate <=> N-Acetyl-L-glutamate 5-semialdehyde + L-Glutamate (R02283, EC 2.6.1.11). Catalysed by acetylornithine/N-succinyldiaminopimelate aminotransferase: YPD8_0157.
Step 5: N-Acetylornithine <=> L-Ornithine. N-Acetylornithine + H2O <=> Acetate + L-Ornithine (R00669, EC 3.5.1.16). Catalysed by acetylornithine deacetylase: argE (YPD8_3462).

Reaction sequence 27
Step 1: IMP <=> Xanthosine 5'-phosphate. IMP + NAD+ + H2O <=> Xanthosine 5'-phosphate + NADH + H+ (R01130, EC 1.1.1.205). Catalysed by IMP dehydrogenase: guaB (YPD8_2436).
Step 2: Xanthosine 5'-phosphate <=> GMP. ATP + Xanthosine 5'-phosphate + Ammonia <=> AMP + Diphosphate + GMP (R01230, EC 6.3.5.2). Catalysed by GMP synthase (glutamine-hydrolysing): guaA (YPD8_2437). Alternatively: ATP + Xanthosine 5'-phosphate + L-Glutamine + H2O <=> AMP + Diphosphate + GMP + L-Glutamate (R01231, EC 6.3.5.2). Catalysed by GMP synthase (glutamine-hydrolysing): guaA.
Step 3: GMP <=> GDP. ATP + GMP <=> ADP + GDP (R00332, EC 2.7.4.8). Catalysed by guanylate kinase: gmk (YPD8_0039).
Step 4: GDP <=> GTP. ATP + GDP <=> ADP + GTP (R00330, EC 2.7.4.6). Catalysed by nucleoside-diphosphate kinase: ndk.

Reaction sequence 28
Step 1: UMP <=> UDP. ATP + UMP <=> ADP + UDP (R00158, EC 2.7.4.22). Catalysed by uridylate kinase: pyrH (YPD8_1213).
Step 2: UDP <=> UTP. ATP + UDP <=> ADP + UTP (R00156, EC 2.7.4.6). Catalysed by nucleoside-diphosphate kinase: ndk.
Step 3: UTP <=> CTP. ATP + UTP + Ammonia <=> ADP + Orthophosphate + CTP (R00571, EC 6.3.4.2). Catalysed by CTP synthase: YPD8_2959. Alternatively: ATP + UTP + L-Glutamine + H2O <=> ADP + Orthophosphate + CTP + L-Glutamate (R00573, EC 6.3.4.2). Catalysed by CTP synthase: YPD8_2959.
Step 4: CTP <=> CDP. ATP + CDP <=> ADP + CTP (R00570, EC 2.7.4.6). Catalysed by nucleoside-diphosphate kinase: ndk.

Reaction sequence 29
Step 1: D-Glucuronate <=> D-Fructuronate (R01482, EC 5.3.1.12). Catalysed by glucuronate isomerase: uxaC (YPD8_0509).
Step 2: D-Fructuronate <=> D-Mannonate. D-Mannonate + NAD+ <=> D-Fructuronate + NADH + H+ (R02454, EC 1.1.1.57). Catalysed by fructuronate reductase: YPD8_1012.
Step 3: D-Mannonate <=> 2-Dehydro-3-deoxy-D-gluconate. D-Mannonate <=> 2-Dehydro-3-deoxy-D-gluconate + H2O (R05606, EC 4.2.1.8). Catalysed by mannonate dehydratase: uxuA (YPD8_1011).
Step 4: 2-Dehydro-3-deoxy-D-gluconate <=> 2-Dehydro-3-deoxy-6-phospho-D-gluconate. ATP + 2-Dehydro-3-deoxy-D-gluconate <=> ADP + 2-Dehydro-3-deoxy-6-phospho-D-gluconate (R01541, EC 2.7.1.45). Catalysed by 2-dehydro-3-deoxygluconokinase: kdgK (YPD8_3516).
Step 5: 2-Dehydro-3-deoxy-6-phospho-D-gluconate <=> Pyruvate + D-Glyceraldehyde 3-phosphate. 2-Dehydro-3-deoxy-6-phospho-D-gluconate <=> D-Glyceraldehyde 3-phosphate + Pyruvate (R05605, EC 4.1.2.14). Catalysed by 2-dehydro-3-deoxyphosphogluconate aldolase / (4S)-4-hydroxy-2-oxoglutarate aldolase: eda (YPD8_1723).

Reaction sequence 30
Step 1: Sedoheptulose 7-phosphate <=> D-glycero-beta-D-manno-Heptose 7-phosphate (R05645, EC 5.3.1.28). Catalysed by D-sedoheptulose 7-phosphate isomerase: gmhA (YPD8_2831).
Step 2: D-glycero-beta-D-manno-Heptose 7-phosphate <=> D-glycero-beta-D-manno-Heptose 1,7-bisphosphate. ATP + D-glycero-beta-D-manno-Heptose 7-phosphate <=> ADP + D-glycero-beta-D-manno-Heptose 1,7-bisphosphate (R05646, EC 2.7.1.167). Catalysed by D-beta-D-heptose 7-phosphate kinase / D-beta-D-heptose 1-phosphate adenosyltransferase: rfaE (YPD8_0568).
Step 3: D-glycero-beta-D-manno-Heptose 1,7-bisphosphate <=> D-glycero-beta-D-manno-Heptose 1-phosphate. D-glycero-beta-D-manno-Heptose 1,7-bisphosphate + H2O <=> D-glycero-beta-D-manno-Heptose 1-phosphate + Orthophosphate (R05647, EC 3.1.3.82). Catalysed by D-glycero-D-manno-heptose 1,7-bisphosphate phosphatase: YPD8_1241.
Step 4: D-glycero-beta-D-manno-Heptose 1-phosphate <=> ADP-D-glycero-beta-D-manno-heptose. ATP + D-glycero-beta-D-manno-Heptose 1-phosphate <=> Diphosphate + ADP-D-glycero-beta-D-manno-heptose (R05644, EC 2.7.7.70). Catalysed by D-beta-D-heptose 7-phosphate kinase / D-beta-D-heptose 1-phosphate adenosyltransferase: rfaE.
Step 5: ADP-D-glycero-beta-D-manno-heptose <=> ADP-L-glycero-beta-D-manno-heptose (R05176, EC 5.1.3.20). Catalysed by ADP-L-glycero-D-manno-heptose 6-epimerase: rfaD (YPD8_0056).

Reaction sequence 31
Step 1: L-Histidine <=> Urocanate. L-Histidine <=> Urocanate + Ammonia (R01168, EC 4.3.1.3). Catalysed by histidine ammonia-lyase: hutH (YPD8_3540).
Step 2: Urocanate <=> 4-Imidazolone-5-propanoate. 4-Imidazolone-5-propanoate <=> Urocanate + H2O (R02914, EC 4.2.1.49). Catalysed by urocanate hydratase: YPD8_3541.
Step 3: 4-Imidazolone-5-propanoate <=> N-Formimino-L-glutamate. 4-Imidazolone-5-propanoate + H2O <=> N-Formimino-L-glutamate (R02288, EC 3.5.2.7). Catalysed by imidazolonepropionase: hutI (YPD8_1812).
Step 4: N-Formimino-L-glutamate <=> N-Formyl-L-glutamate. N-Formimino-L-glutamate + H2O <=> N-Formyl-L-glutamate + Ammonia (R02286, EC 3.5.3.13). Catalysed by formimidoylglutamate deiminase: YPD8_1810.
Step 5: N-Formyl-L-glutamate <=> L-Glutamate. N-Formyl-L-glutamate + H2O <=> Formate + L-Glutamate (R00525, EC 3.5.1.68). Catalysed by N-formylglutamate deformylase: hutG (YPD8_1813).

Reaction sequence 32
Step 1: beta-D-Glucose 6-phosphate <=> D-Glucono-1,5-lactone 6-phosphate. beta-D-Glucose 6-phosphate + NADP+ <=> D-Glucono-1,5-lactone 6-phosphate + NADPH + H+ (R02736, EC 1.1.1.363, 1.1.1.49). Catalysed by glucose-6-phosphate 1-dehydrogenase: zwf (YPD8_1724). Alternatively: beta-D-Glucose 6-phosphate + NAD+ <=> D-Glucono-1,5-lactone 6-phosphate + NADH + H+ (R10907, EC 1.1.1.363). Catalysed by glucose-6-phosphate 1-dehydrogenase: zwf.
Step 2: D-Glucono-1,5-lactone 6-phosphate <=> 6-Phospho-D-gluconate. D-Glucono-1,5-lactone 6-phosphate + H2O <=> 6-Phospho-D-gluconate (R02035, EC 3.1.1.31). Catalysed by 6-phosphogluconolactonase: YPD8_1128.
Step 3: 6-Phospho-D-gluconate <=> D-Ribulose 5-phosphate. 6-Phospho-D-gluconate + NADP+ <=> D-Ribulose 5-phosphate + CO2 + NADPH + H+ (R01528, EC 1.1.1.44). Catalysed by 6-phosphogluconate dehydrogenase: gnd (YPD8_1575). Alternatively: 6-Phospho-D-gluconate + NAD+ <=> D-Ribulose 5-phosphate + CO2 + NADH + H+ (R10221, EC 1.1.1.343). Catalysed by 6-phosphogluconate dehydrogenase: gnd.

Reaction sequence 33
Step 1: L-Aspartate <=> Iminoaspartate. L-Aspartate + Oxygen <=> Iminoaspartate + Hydrogen peroxide (R00481, EC 1.4.3.16). Catalysed by L-aspartate oxidase: nadB (YPD8_2370).
Step 2: Iminoaspartate <=> Quinolinate. Quinolinate + 2 H2O + Orthophosphate <=> Iminoaspartate + Glycerone phosphate (R04292, EC 2.5.1.72). Catalysed by quinolinate synthase: nadA (YPD8_1147).
Step 3: Quinolinate <=> Nicotinate D-ribonucleotide. Nicotinate D-ribonucleotide + Diphosphate + CO2 <=> Quinolinate + 5-Phospho-alpha-D-ribose 1-diphosphate (R03348, EC 2.4.2.19). Catalysed by nicotinate-nucleotide pyrophosphorylase (carboxylating): nadC (YPD8_3008).
Step 4: Nicotinate D-ribonucleotide <=> Deamino-NAD+. ATP + Nicotinate D-ribonucleotide <=> Diphosphate + Deamino-NAD+ (R03005, EC 2.7.7.1, 2.7.7.18). Catalysed by nicotinate-nucleotide adenylyltransferase: nadD (YPD8_2279); HTH-type transcriptional regulator, transcriptional repressor of NAD biosynthesis genes: nadR (YPD8_0384).
Step 5: Deamino-NAD+ <=> NAD+. ATP + Deamino-NAD+ + L-Glutamine + H2O <=> AMP + Diphosphate + NAD+ + L-Glutamate (R00257, EC 6.3.5.1). Catalysed by NAD+ synthase (glutamine-hydrolysing): nadE (YPD8_2399).

Reaction sequence 34
Step 1: L-Valine <=> 3-Methyl-2-oxobutanoic acid. Reaction R01214 (ilvE), as in step 5 of reaction sequence 6.
Step 2: 3-Methyl-2-oxobutanoic acid <=> 2-Dehydropantoate. 5,10-Methylenetetrahydrofolate + 3-Methyl-2-oxobutanoic acid + H2O <=> Tetrahydrofolate + 2-Dehydropantoate (R01226, EC 2.1.2.11). Catalysed by 3-methyl-2-oxobutanoate hydroxymethyltransferase: panB (YPD8_2984).
Step 3: 2-Dehydropantoate <=> (R)-Pantoate. (R)-Pantoate + NADP+ <=> 2-Dehydropantoate + NADPH + H+ (R02472, EC 1.1.1.169). Catalysed by 2-dehydropantoate 2-reductase: YPD8_2770.
Step 4: New starting compound: L-Aspartate <=> beta-Alanine. L-Aspartate <=> beta-Alanine + CO2 (R00489, EC 4.1.1.11). Catalysed by aspartate 1-decarboxylase: panD (YPD8_2986).
Step 5: (R)-Pantoate + beta-Alanine <=> Pantothenate. ATP + (R)-Pantoate + beta-Alanine <=> AMP + Diphosphate + Pantothenate (R02473, EC 6.3.2.1). Catalysed by pantoate--beta-alanine ligase: panC (YPD8_2985).

Reaction sequence 35
Step 1: D-Fructose 6-phosphate + D-Glyceraldehyde 3-phosphate <=> D-Erythrose 4-phosphate + D-Xylulose 5-phosphate (R01067, EC 2.2.1.1). Catalysed by transketolase: tktA (YPD8_0752), YPD8_2900, YPD8_2901.
Step 2: D-Erythrose 4-phosphate + D-Fructose 6-phosphate <=> Sedoheptulose 7-phosphate + D-Glyceraldehyde 3-phosphate. Sedoheptulose 7-phosphate + D-Glyceraldehyde 3-phosphate <=> D-Erythrose 4-phosphate + D-Fructose 6-phosphate (R08575, EC 2.2.1.2). Catalysed by transaldolase: talB (YPD8_0403).
Step 3: Sedoheptulose 7-phosphate + D-Glyceraldehyde 3-phosphate <=> D-Ribose 5-phosphate + D-Xylulose 5-phosphate (R01641, EC 2.2.1.1). Catalysed by transketolase: tktA, YPD8_2900, YPD8_2901.
Step 4: D-Xylulose 5-phosphate <=> D-Ribulose 5-phosphate. D-Ribulose 5-phosphate <=> D-Xylulose 5-phosphate (R01529, EC 5.1.3.1). Catalysed by ribulose-phosphate 3-epimerase: rpe (YPD8_0142).
Step 5: D-Ribulose 5-phosphate <=> D-Ribose 5-phosphate. D-Ribose 5-phosphate <=> D-Ribulose 5-phosphate (R01056, EC 5.3.1.6). Catalysed by ribose 5-phosphate isomerase A: rpiA (YPD8_0761), rpiA (YPD8_1003); ribose 5-phosphate isomerase B: rpiB (YPD8_2936).

Reaction sequence 36
Step 1: Pantothenate <=> D-4'-Phosphopantothenate. ATP + Pantothenate <=> ADP + D-4'-Phosphopantothenate (R03018, EC 2.7.1.33). Catalysed by type I pantothenate kinase: coaA (YPD8_3309).
Step 2: D-4'-Phosphopantothenate <=> (R)-4'-Phosphopantothenoyl-L-cysteine. CTP + D-4'-Phosphopantothenate + L-Cysteine <=> CMP + Diphosphate + (R)-4'-Phosphopantothenoyl-L-cysteine (R04231, EC 6.3.2.5). Catalysed by phosphopantothenoylcysteine decarboxylase / phosphopantothenate---cysteine ligase: dfp (YPD8_0048).
Step 3: (R)-4'-Phosphopantothenoyl-L-cysteine <=> Pantetheine 4'-phosphate. (R)-4'-Phosphopantothenoyl-L-cysteine <=> Pantetheine 4'-phosphate + CO2 (R03269, EC 4.1.1.36). Catalysed by phosphopantothenoylcysteine decarboxylase / phosphopantothenate---cysteine ligase: dfp.
Step 4: Pantetheine 4'-phosphate <=> Dephospho-CoA. ATP + Pantetheine 4'-phosphate <=> Diphosphate + Dephospho-CoA (R03035, EC 2.7.7.3). Catalysed by pantetheine-phosphate adenylyltransferase: coaD (YPD8_0051).
Step 5: Dephospho-CoA <=> CoA. ATP + Dephospho-CoA <=> ADP + CoA (R00130, EC 2.7.1.24). Catalysed by dephospho-CoA kinase: coaE (YPD8_3013).

Reaction sequence 37
Step 1: 3,4-Dihydroxyphenylacetate <=> 2-Hydroxy-5-carboxymethylmuconate semialdehyde. 3,4-Dihydroxyphenylacetate + Oxygen <=> 2-Hydroxy-5-carboxymethylmuconate semialdehyde (R03303, EC 1.13.11.15). Catalysed by 3,4-dihydroxyphenylacetate 2,3-dioxygenase: hpaD (YPD8_1992).
Step 2: 2-Hydroxy-5-carboxymethylmuconate semialdehyde <=> 5-Carboxymethyl-2-hydroxymuconate. 2-Hydroxy-5-carboxymethylmuconate semialdehyde + NAD+ + H2O <=> 5-Carboxymethyl-2-hydroxymuconate + NADH + H+ (R04418, EC 1.2.1.60). Catalysed by 5-carboxymethyl-2-hydroxymuconic-semialdehyde dehydrogenase: hpaE (YPD8_1993).
Step 3: 5-Carboxymethyl-2-hydroxymuconate <=> 5-Carboxy-2-oxohept-3-enedioate (R04379, EC 5.3.3.10). Catalysed by 5-carboxymethyl-2-hydroxymuconate isomerase: hpaF (YPD8_1991).
Step 4: 5-Carboxy-2-oxohept-3-enedioate <=> 2-Hydroxyhepta-2,4-dienedioate. 5-Carboxy-2-oxohept-3-enedioate <=> 2-Hydroxyhepta-2,4-dienedioate + CO2 (R04380, EC 4.1.1.68). Catalysed by 5-oxopent-3-ene-1,2,5-tricarboxylate decarboxylase / 2-hydroxyhepta-2,4-diene-1,7-dioate isomerase: YPD8_1994, YPD8_1995.
Step 5: 2-Hydroxyhepta-2,4-dienedioate <=> 2-Oxohept-3-enedioate. 2-Oxohept-3-enedioate <=> 2-Hydroxyhepta-2,4-dienedioate (R04134, EC 5.3.3.-). Catalysed by 5-oxopent-3-ene-1,2,5-tricarboxylate decarboxylase / 2-hydroxyhepta-2,4-diene-1,7-dioate isomerase: YPD8_1994, YPD8_1995.

Reaction sequence 38
Step 1: D-Galacturonate <=> D-Tagaturonate (R01983, EC 5.3.1.12). Catalysed by glucuronate isomerase: uxaC.
Step 2: D-Tagaturonate <=> D-Altronate. D-Altronate + NAD+ <=> D-Tagaturonate + NADH + H+ (R02555, EC 1.1.1.58). Catalysed by tagaturonate reductase: uxaB (YPD8_0510).
Step 3: D-Altronate <=> 2-Dehydro-3-deoxy-D-gluconate. D-Altronate <=> 2-Dehydro-3-deoxy-D-gluconate + H2O (R01540, EC 4.2.1.7). Catalysed by altronate hydrolase: uxaA (YPD8_0511).
Step 4: 2-Dehydro-3-deoxy-D-gluconate <=> 2-Dehydro-3-deoxy-6-phospho-D-gluconate. Reaction R01541 (kdgK), as in step 4 of reaction sequence 29.
Step 5: 2-Dehydro-3-deoxy-6-phospho-D-gluconate <=> Pyruvate + D-Glyceraldehyde 3-phosphate. Reaction R05605 (eda), as in step 5 of reaction sequence 29.

Reaction sequence 39
Step 1: L-Arginine <=> N2-Succinyl-L-arginine. Succinyl-CoA + L-Arginine <=> CoA + N2-Succinyl-L-arginine (R00832, EC 2.3.1.109). Catalysed by arginine N-succinyltransferase: astA (YPD8_1820).
Step 2: N2-Succinyl-L-arginine <=> N2-Succinyl-L-ornithine. N2-Succinyl-L-arginine + 2 H2O <=> N2-Succinyl-L-ornithine + CO2 + 2 Ammonia (R04189, EC 3.5.3.23). Catalysed by succinylarginine dihydrolase: astB (YPD8_1818).
Step 3: N2-Succinyl-L-ornithine <=> N-Succinyl-L-glutamate 5-semialdehyde. N2-Succinyl-L-ornithine + 2-Oxoglutarate <=> N-Succinyl-L-glutamate 5-semialdehyde + L-Glutamate (R04217, EC 2.6.1.81). Catalysed by succinylornithine aminotransferase: argD (YPD8_1821).
Step 4: N-Succinyl-L-glutamate 5-semialdehyde <=> N-Succinyl-L-glutamate. N-Succinyl-L-glutamate 5-semialdehyde + NAD+ + H2O <=> N-Succinyl-L-glutamate + NADH + H+ (R05049, EC 1.2.1.71). Catalysed by succinylglutamic semialdehyde dehydrogenase: astD (YPD8_1819).
Step 5: N-Succinyl-L-glutamate <=> L-Glutamate. N-Succinyl-L-glutamate + H2O <=> L-Glutamate + Succinate (R00411, EC 3.5.1.96). Catalysed by succinylglutamate desuccinylase: astE (YPD8_1817).

Reaction sequence 40
Step 1: GTP <=> (8S)-3',8-Cyclo-7,8-dihydroguanosine 5'-triphosphate. GTP + S-Adenosyl-L-methionine + Reduced acceptor <=> (8S)-3',8-Cyclo-7,8-dihydroguanosine 5'-triphosphate + 5'-Deoxyadenosine + L-Methionine + Acceptor (R09394, EC 4.1.99.22). Catalysed by GTP 3',8-cyclase: moaA (YPD8_1118).
Step 2: (8S)-3',8-Cyclo-7,8-dihydroguanosine 5'-triphosphate <=> Precursor Z. (8S)-3',8-Cyclo-7,8-dihydroguanosine 5'-triphosphate + H2O <=> Precursor Z + Diphosphate (R11372, EC 4.6.1.17). Catalysed by cyclic pyranopterin monophosphate synthase: moaC (YPD8_1117).
Step 3: Precursor Z <=> Molybdopterin. Precursor Z + 2 Thiocarboxy-[sulfur-carrier protein] <=> Molybdopterin + 2 Sulfur-carrier protein (R09395, EC 2.8.1.12). Catalysed by molybdopterin synthase catalytic subunit: YPD8_1116.
Step 4: Molybdopterin <=> Adenylated molybdopterin. ATP + Molybdopterin <=> Diphosphate + Adenylated molybdopterin (R09726, EC 2.7.7.75). Catalysed by molybdopterin adenylyltransferase: mogA (YPD8_0404).
Step 5: Adenylated molybdopterin <=> Molybdoenzyme molybdenum cofactor. Adenylated molybdopterin + Molybdate <=> Molybdoenzyme molybdenum cofactor + AMP + H2O (R09735, EC 2.10.1.1). Catalysed by molybdopterin molybdotransferase: moeA (YPD8_1619).

Reaction sequence 41
Step 1: IMP <=> N6-(1,2-Dicarboxyethyl)-AMP. GTP + IMP + L-Aspartate <=> GDP + Orthophosphate + N6-(1,2-Dicarboxyethyl)-AMP (R01135, EC 6.3.4.4). Catalysed by adenylosuccinate synthase: purA (YPD8_0331).
Step 2: N6-(1,2-Dicarboxyethyl)-AMP <=> AMP. N6-(1,2-Dicarboxyethyl)-AMP <=> Fumarate + AMP (R01083, EC 4.3.2.2). Catalysed by adenylosuccinate lyase: YPD8_2095.
Step 3: AMP <=> ADP. ATP + AMP <=> 2 ADP (R00127, EC 2.7.4.3). Catalysed by adenylate kinase: adk (YPD8_2726).
Step 4: ADP <=> ATP. ATP + NDP <=> ADP + Nucleoside triphosphate (R00331, EC 2.7.4.6). Catalysed by nucleoside-diphosphate kinase: ndk.

Reaction sequence 42
Step 1: D-Ribulose 5-phosphate <=> D-Arabinose 5-phosphate. D-Arabinose 5-phosphate <=> D-Ribulose 5-phosphate (R01530, EC 5.3.1.13). Catalysed by arabinose-5-phosphate isomerase: YPD8_3145.
Step 2: D-Arabinose 5-phosphate <=> 3-Deoxy-D-manno-octulosonate 8-phosphate. 3-Deoxy-D-manno-octulosonate 8-phosphate + Orthophosphate <=> Phosphoenolpyruvate + D-Arabinose 5-phosphate + H2O (R03254, EC 2.5.1.55). Catalysed by 2-dehydro-3-deoxyphosphooctonate aldolase (KDO 8-P synthase): kdsA (YPD8_1764).
Step 3: 3-Deoxy-D-manno-octulosonate 8-phosphate <=> 3-Deoxy-D-manno-octulosonate. 3-Deoxy-D-manno-octulosonate 8-phosphate + H2O <=> 3-Deoxy-D-manno-octulosonate + Orthophosphate (R03350, EC 3.1.3.45). Catalysed by 3-deoxy-D-manno-octulosonate 8-phosphate phosphatase (KDO 8-P phosphatase): kdsC (YPD8_3146).
Step 4: 3-Deoxy-D-manno-octulosonate <=> CMP-3-deoxy-D-manno-octulosonate. CTP + 3-Deoxy-D-manno-octulosonate <=> Diphosphate + CMP-3-deoxy-D-manno-octulosonate (R03351, EC 2.7.7.38). Catalysed by 3-deoxy-manno-octulosonate cytidylyltransferase (CMP-KDO synthetase): kdsB (YPD8_0905).

Reaction sequence 43
Step 1: Sulfate <=> Adenylyl sulfate. ATP + Sulfate <=> Diphosphate + Adenylyl sulfate (R00529, EC 2.7.7.4). Catalysed by sulfate adenylyltransferase subunit 1: cysN (YPD8_2948); sulfate adenylyltransferase subunit 2: cysD (YPD8_2949).
Step 2: Adenylyl sulfate <=> 3'-Phosphoadenylyl sulfate. ATP + Adenylyl sulfate <=> ADP + 3'-Phosphoadenylyl sulfate (R00509, EC 2.7.1.25). Catalysed by adenylylsulfate kinase: YPD8_2947.
Step 3: 3'-Phosphoadenylyl sulfate <=> Sulfite. Thioredoxin + 3'-Phosphoadenylyl sulfate <=> Thioredoxin disulfide + Sulfite + Adenosine 3',5'-bisphosphate (R02021, EC 1.8.4.8). Catalysed by phosphoadenosine phosphosulfate reductase: YPD8_2952.
Step 4: Sulfite <=> Hydrogen sulfide. Hydrogen sulfide + 3 NADP+ + 3 H2O <=> Sulfite + 3 NADPH + 3 H+ (R00858, EC 1.8.1.2). Catalysed by sulfite reductase (NADPH) flavoprotein alpha-component: cysJ (YPD8_2954); sulfite reductase (NADPH) hemoprotein beta-component: cysI (YPD8_2953).

Reaction sequence 44
Step 1: Glycine + Lipoylprotein <=> [Protein]-S8-aminomethyldihydrolipoyllysine + CO2 (R03425, EC 1.4.4.2). Catalysed by glycine cleavage system P protein (glycine dehydrogenase): gcvP (YPD8_0771).
Step 2: [Protein]-S8-aminomethyldihydrolipoyllysine + Tetrahydrofolate <=> Dihydrolipoylprotein + 5,10-Methylenetetrahydrofolate + Ammonia (R04125, EC 2.1.2.10). Catalysed by glycine cleavage system T protein (aminomethyltransferase): gcvT (YPD8_0769).
Step 3: Dihydrolipoylprotein <=> Lipoylprotein. Dihydrolipoylprotein + NAD+ <=> Lipoylprotein + NADH + H+ (R03815, EC 1.8.1.4). Catalysed by dihydrolipoyl dehydrogenase: YPD8_3001, YPD8_3453.
Step 4: From the substrate of step 2: Glycine + Tetrahydrofolate <=> Ammonia + 5,10-Methylenetetrahydrofolate. Glycine + Tetrahydrofolate + NAD+ <=> 5,10-Methylenetetrahydrofolate + Ammonia + CO2 + NADH + H+ (R01221, EC 1.4.1.27). Catalysed by glycine cleavage system P protein (glycine dehydrogenase): gcvP; dihydrolipoyl dehydrogenase: YPD8_3001, YPD8_3453; glycine cleavage system T protein (aminomethyltransferase): gcvT; glycine cleavage system H protein: gcsH (YPD8_0770).

Reaction sequence 45
Step 1: D-Galactose <=> alpha-D-Galactose (R10619, EC 5.1.3.3). Catalysed by aldose 1-epimerase: YPD8_1139.
Step 2: alpha-D-Galactose <=> alpha-D-Galactose 1-phosphate. ATP + alpha-D-Galactose <=> ADP + alpha-D-Galactose 1-phosphate (R01092, EC 2.7.1.6). Catalysed by galactokinase: galK (YPD8_1138).
Step 3: alpha-D-Galactose 1-phosphate + UDP-glucose <=> UDP-alpha-D-galactose + D-Glucose 1-phosphate. UDP-glucose + alpha-D-Galactose 1-phosphate <=> D-Glucose 1-phosphate + UDP-alpha-D-galactose (R00955, EC 2.7.7.12). Catalysed by UDPglucose--hexose-1-phosphate uridylyltransferase: galT (YPD8_1137).
Step 4: UDP-alpha-D-galactose <=> UDP-glucose. UDP-glucose <=> UDP-alpha-D-galactose (R00291, EC 5.1.3.2). Catalysed by UDP-glucose 4-epimerase: YPD8_1136.

Reaction sequence 46
Step 1: 3-Methyl-2-oxobutanoic acid + Acetyl-CoA <=> alpha-Isopropylmalate. alpha-Isopropylmalate + CoA <=> Acetyl-CoA + 3-Methyl-2-oxobutanoic acid + H2O (R01213, EC 2.3.3.13). Catalysed by 2-isopropylmalate synthase: leuA (YPD8_0468).
Step 2: alpha-Isopropylmalate => (2R,3S)-3-Isopropylmalate. alpha-Isopropylmalate <=> 2-Isopropylmaleate + H2O (R03968, EC 4.2.1.33). Catalysed by 3-isopropylmalate/(R)-2-methylmalate dehydratase large subunit: leuC (YPD8_0466); 3-isopropylmalate/(R)-2-methylmalate dehydratase small subunit: leuD (YPD8_0465). Then: (2R,3S)-3-Isopropylmalate <=> 2-Isopropylmaleate + H2O (R04001, EC 4.2.1.33). Catalysed by 3-isopropylmalate/(R)-2-methylmalate dehydratase large subunit: leuC; 3-isopropylmalate/(R)-2-methylmalate dehydratase small subunit: leuD.
Step 3: (2R,3S)-3-Isopropylmalate <=> 4-Methyl-2-oxopentanoate. (2R,3S)-3-Isopropylmalate + NAD+ <=> (2S)-2-Isopropyl-3-oxosuccinate + NADH + H+ (R04426, EC 1.1.1.85). Catalysed by 3-isopropylmalate dehydrogenase: YPD8_0467. Then: 4-Methyl-2-oxopentanoate + CO2 <=> (2S)-2-Isopropyl-3-oxosuccinate (R01652). Non-enzymatic.

Reaction sequence 47 (genes listed for only part of it)
Step 1: Acetyl-CoA <=> Malonyl-CoA. ATP + Acetyl-CoA + HCO3- <=> ADP + Orthophosphate + Malonyl-CoA (R00742, EC 6.4.1.2). Catalysed by acetyl-CoA carboxylase, biotin carboxylase subunit: accC (YPD8_3195); acetyl-CoA carboxylase carboxyl transferase subunit alpha: accA (YPD8_1227); acetyl-CoA carboxylase carboxyl transferase subunit beta: YPD8_2517; acetyl-CoA carboxylase biotin carboxyl carrier protein: accB (YPD8_3194).
Step 2: Malonyl-CoA <=> Malonyl-[acyl-carrier protein]. Malonyl-CoA + Acyl-carrier protein <=> CoA + Malonyl-[acyl-carrier protein] (R01626, EC 2.3.1.39). Catalysed by [acyl-carrier-protein] S-malonyltransferase: YPD8_1285, fabD (YPD8_2131).
Step 3: From the substrate of step 1: Acetyl-CoA <=> Acetyl-[acyl-carrier protein]. Reaction R01624. No gene is listed for this step.
Step 4: Acetyl-[acyl-carrier protein] + Malonyl-[acyl-carrier protein] <=> Acetoacetyl-[acp]. Reaction R04355 (YPD8_1278, fabB, fabF, YPD8_2129), as in step 1 of reaction sequence 1.
Alternative to steps 3-4: Acetyl-CoA + Malonyl-[acyl-carrier protein] <=> Acetoacetyl-[acp]. Acetyl-CoA + Malonyl-[acyl-carrier protein] <=> Acetoacetyl-[acp] + CoA + CO2 (R10707, EC 2.3.1.180). Catalysed by 3-oxoacyl-[acyl-carrier-protein] synthase III: YPD8_1807, fabH (YPD8_2132).

Reaction sequence 48
Step 1: Pyruvate + Thiamin diphosphate => 2-(alpha-Hydroxyethyl)thiamine diphosphate. Pyruvate + Thiamin diphosphate <=> 2-(alpha-Hydroxyethyl)thiamine diphosphate + CO2 (R00014, EC 1.2.4.1, 2.2.1.6). Catalysed by pyruvate dehydrogenase E1 component: aceE (YPD8_3003); acetolactate synthase I/II/III large subunit: YPD8_0472, YPD8_1399, ilvG; acetolactate synthase I/III small subunit: ilvH, ilvN.
Step 2: 2-(alpha-Hydroxyethyl)thiamine diphosphate + Enzyme N6-(lipoyl)lysine <=> [Dihydrolipoyllysine-residue acetyltransferase] S-acetyldihydrolipoyllysine + Thiamin diphosphate (R03270, EC 1.2.4.1). Catalysed by pyruvate dehydrogenase E1 component: aceE.
Step 3: [Dihydrolipoyllysine-residue acetyltransferase] S-acetyldihydrolipoyllysine => Acetyl-CoA + Enzyme N6-(dihydrolipoyl)lysine. Acetyl-CoA + Enzyme N6-(dihydrolipoyl)lysine <=> CoA + [Dihydrolipoyllysine-residue acetyltransferase] S-acetyldihydrolipoyllysine (R02569, EC 2.3.1.12). Catalysed by pyruvate dehydrogenase E2 component (dihydrolipoyllysine-residue acetyltransferase): aceF (YPD8_3002).
Alternative to steps 1-3: Pyruvate <=> Acetyl-CoA. Pyruvate + CoA + NAD+ <=> Acetyl-CoA + CO2 + NADH + H+ (R00209, EC 1.2.1.104). Catalysed by pyruvate dehydrogenase E1 component: aceE; dihydrolipoyl dehydrogenase: YPD8_3001, YPD8_3453; pyruvate dehydrogenase E2 component (dihydrolipoyllysine-residue acetyltransferase): aceF. Alternatively: 2 Reduced ferredoxin + Acetyl-CoA + CO2 + 2 H+ <=> 2 Oxidized ferredoxin + Pyruvate + CoA (R01196, EC 1.2.7.1). Catalysed by pyruvate-ferredoxin/flavodoxin oxidoreductase: nifJ (YPD8_1434). Alternatively: Pyruvate + CoA + Oxidized flavodoxin <=> Acetyl-CoA + CO2 + Reduced flavodoxin (R10866, EC 1.2.8.1). Catalysed by pyruvate-ferredoxin/flavodoxin oxidoreductase: nifJ.
Step 4: Enzyme N6-(dihydrolipoyl)lysine <=> Enzyme N6-(lipoyl)lysine. Reaction R07618 (YPD8_3001, YPD8_3453), as in step 6 of reaction sequence 5.

Reaction sequence 49 (genes listed for only part of it)
Step 1: D-Glucose 1-phosphate <=> UDP-glucose. UTP + D-Glucose 1-phosphate <=> Diphosphate + UDP-glucose (R00289, EC 2.7.7.9). Catalysed by UTP--glucose-1-phosphate uridylyltransferase: galF (YPD8_1576), galU (YPD8_1577).
Step 2: UDP-glucose <=> Amylose. Reaction R00292. No gene is listed for this step.
Step 3: From the substrate of step 1: D-Glucose 1-phosphate <=> ADP-glucose. ATP + D-Glucose 1-phosphate <=> Diphosphate + ADP-glucose (R00948, EC 2.7.7.27). Catalysed by glucose-1-phosphate adenylyltransferase: glgC (YPD8_3470).
Step 4: ADP-glucose <=> Amylose. ADP-glucose + Amylose <=> ADP + Amylose (R02421, EC 2.4.1.21). Catalysed by starch synthase: glgA (YPD8_3469).
Step 5: Amylose <=> Starch (R02110, EC 2.4.1.18). Catalysed by 1,4-alpha-glucan branching enzyme: YPD8_3472.

Reaction sequence 50
Step 1: Octanoyl-[acp] <=> [Lipoyl-carrier protein E2]-N6-octanoyl-L-lysine. Octanoyl-[acp] + Lipoyl-carrier protein E2 <=> [Lipoyl-carrier protein E2]-N6-octanoyl-L-lysine + Acyl-carrier protein (R12427, EC 2.3.1.181). Catalysed by lipoyl(octanoyl) transferase: lipB (YPD8_2272).
Step 2: [Lipoyl-carrier protein E2]-N6-octanoyl-L-lysine <=> Enzyme N6-(dihydrolipoyl)lysine. [Lipoyl-carrier protein E2]-N6-octanoyl-L-lysine + [Fe-S] cluster scaffold protein carrying a [4Fe-4S]2+ cluster + 2 S-Adenosyl-L-methionine + 2 Reduced [2Fe-2S] ferredoxin + 8 H+ <=> Enzyme N6-(dihydrolipoyl)lysine + [Fe-S] cluster scaffold protein + 2 Hydrogen sulfide + 4 Fe2+ + 2 L-Methionine + 2 5'-Deoxyadenosine + 2 Oxidized [2Fe-2S] ferredoxin (R12423, EC 2.8.1.8). Catalysed by lipoyl synthase: lipA (YPD8_2271).
Step 3: From the substrate of step 1: Octanoyl-[acp] <=> [Glycine cleavage system H]-N6-octanoyl-L-lysine. Octanoyl-[acp] + Glycine cleavage system H <=> [Glycine cleavage system H]-N6-octanoyl-L-lysine + Acyl-carrier protein (R12428, EC 2.3.1.181). Catalysed by lipoyl(octanoyl) transferase: lipB.
Step 4: [Glycine cleavage system H]-N6-octanoyl-L-lysine <=> Dihydrolipoylprotein. [Glycine cleavage system H]-N6-octanoyl-L-lysine + [Fe-S] cluster scaffold protein carrying a [4Fe-4S]2+ cluster + 2 S-Adenosyl-L-methionine + 2 Reduced [2Fe-2S] ferredoxin + 8 H+ <=> Dihydrolipoylprotein + [Fe-S] cluster scaffold protein + 2 Hydrogen sulfide + 4 Fe2+ + 2 L-Methionine + 2 5'-Deoxyadenosine + 2 Oxidized [2Fe-2S] ferredoxin (R12424, EC 2.8.1.8). Catalysed by lipoyl synthase: lipA.

Reaction sequence 51
Step 1: L-Lysine <=> N6-Hydroxy-L-lysine. L-Lysine + Oxygen + NADPH + H+ <=> N6-Hydroxy-L-lysine + NADP+ + H2O (R00448, EC 1.14.13.59). Catalysed by lysine N6-hydroxylase: iucD (YPD8_0700).

The pathway described above: Metabolic pathways - Yersinia pestis D182038
KEGG pathway ypx01100
